denitrification_state (tracykuper/mimics): genome-scale metabolic model of Pseudomonas aeruginosa UCBPP-PA14
File denitrification_state.xml in the GitHub repository tracykuper/mimics.

The model has 454 reactions, 454 metabolites and 415 genes. Metabolites by compartment: default 453, periplasm 1.

Subsystems (reactions, genes):
- Fatty acid biosynthesis: 51, 13
- Transport: 38, 53
- Exchange: 32, 0
- Lipopolysaccharide biosynthesis: 27, 22
- Glycerophospholipid metabolism: 25, 7
- Purine metabolism: 20, 18
- Pyrimidine metabolism: 17, 14
- Glycerolipid metabolism: 13, 9
- Reactions with no subsystem: 12, 7
- Valine, leucine and isoleucine degradation: 11, 10
- Phenylalanine, tyrosine and tryptophan biosynthesis: 11, 16
- Pentose phosphate pathway: 10, 12
- Glycerolipid synthesis: 10, 2
- Glycolysis / Gluconeogenesis: 9, 11
- Lysine biosynthesis: 9, 9
- Folate biosynthesis: 9, 11
- Arginine and proline metabolism: 9, 11
- Porphyrin and chlorophyll metabolism: 9, 10
- Glyoxylate and dicarboxylate metabolism: 8, 10
- Terpenoid biosynthesis: 8, 5
- Ubiquinone biosynthesis: 7, 7
- Citrate cycle (TCA cycle): 6, 13
- Butanoate metabolism: 6, 10
- Nitrogen metabolism: 6, 15
- Alanine, aspartate and glutamate metabolism: 6, 9
- Peptidoglycan biosynthesis: 6, 6
- Propanoate metabolism: 5, 9
- Oxidative phosphorylation: 5, 27
- Pyruvate metabolism: 5, 10
- Amino sugar and nucleotide sugar metabolism: 5, 4
- Glycine, serine and threonine metabolism: 5, 11
- Exchange and demand reactions: 5, 0
- Fatty acid metabolism: 4, 7
- Glutamate metabolism: 4, 5
- Biosynthesis of steroids: 4, 4
- Sulfur metabolism: 3, 5
- One carbon pool by folate: 3, 2
- Streptomycin biosynthesis: 3, 3
- Histidine metabolism: 3, 3
- Methionine metabolism: 3, 3
- Vitamin B6 metabolism: 3, 2
- Nicotinate and nicotinamide metabolism: 2, 3
- Pantothenate and CoA biosynthesis: 2, 2
- Cysteine and methionine metabolism: 2, 2
- Starch and sucrose metabolism: 2, 1
- Valine, Leucine and Isoleucine Metabolism: 2, 1
- Urea cycle and metabolism of amino groups: 1, 1
- Galactose metabolism: 1, 3
- Glutathione metabolism: 1, 2
- Phenazine biosynthesis: 1, 3
- Fructose and mannose metabolism: 1, 1
- beta-Alanine metabolism: 1, 1
- Metabolism of terpenoids and polyketides: 1, 1
- Lysine degradation: 1, 0
- Biomass: 1, 0

Biomass reaction P. aeruginosa PA14 biomass: 0.0001 Ubiquinol-9 + 59.81 H2O + 59.81 ATP + 0.0001 Heme + 0.56945 Putrescine + 0.0001 5-10-Methylenetetrahydrofolate + 2.5e-05 Glycogen + 0.053367 Peptidoglycan polymer (n subunits) + Protein + DNA + RNA + Lipid + 0.001 Pseudomonas aeruginosa LPS core + KDO2-lipidA => 59.81 ADP + 59.81 Phosphate + 0.69653 PPi + 59.81 H+ + Biomass